Organism: Homo sapiens
Category: Metabolite Pathway / Metabolic

Summary
A triglyceride (TG, triacylglycerol, TAG, or triacylglyceride) is an ester derived from glycerol and three fatty acids. Triglycerides are the main constituents of body fat in humans and other animals, as well as vegetable fat. They are also present in the blood to enable the bidirectional transference of adipose fat and blood glucose from the liver, and are a major component of human skin oils. (Wikipedia) De novo biosynthesis of triglycerides is also known as the phosphatidic acid pathway, and it is mainly associated with the liver and adipose tissue. All membrane-localized enzymes are coloured dark green in the image. First, dihydroxyacetone phosphate (or glycerone phosphate) from glycolysis is used by the cytosolic enzyme glycerol-3-phosphate dehydrogenase [NAD(+)] to synthesize sn-glycerol 3-phosphate. Second, the mitochondrial outer membrane enzyme glycerol-3-phosphate acyltransferase esterifies an acyl-group to the sn-1 position of sn-glycerol 3-phosphate to form 1-acyl-sn-glycerol 3-phosphate (lysophosphatidic acid or LPA). The next three steps are localized to the endoplasmic reticulum membrane. The enzyme 1-acyl-sn-glycerol-3-phosphate acyltransferase converts LPA into phosphatidic acid (1,2-diacyl-sn-glycerol 3-phosphate) by esterifying an acyl-group to the sn-2 position of the glycerol backbone. Next, magnesium-dependent phosphatidate phosphatase catalyzes the conversion of phosphatidic acid into diacylglycerol. Last, the enzyme diacylglycerol O-acyltransferase synthesizes triacylglycerol from diacylglycerol and a fatty acyl-CoA.

Proteins
Glycerol-3-phosphate acyltransferase 1, mitochondrial (GPAM, Q9HCL2); Glycerol-3-phosphate dehydrogenase [NAD(+)], cytoplasmic (GPD1, P21695); 1-acyl-sn-glycerol-3-phosphate acyltransferase alpha (AGPAT1, Q99943); Diacylglycerol O-acyltransferase 1 (DGAT1, O75907); Phosphatidate phosphatase LPIN1 (LPIN1, Q14693)

Metabolites
Coenzyme A; DG(18:3(6Z,9Z,12Z)/18:1(11Z)/0:0); Dihydroxyacetone phosphate; Glycerol 3-phosphate; Hydrogen Ion; LPA(18:3(6Z,9Z,12Z)/0:0); NAD; NADH; Osbondoyl-CoA; PA(18:3(6Z,9Z,12Z)/18:1(11Z)); Phosphate; TG(18:3(6Z,9Z,12Z)/18:1(11Z)/22:5(4Z,7Z,10Z,13Z,16Z)); Water; cis-Vaccenoyl-CoA; gamma-Linolenoyl-CoA

Reactions and transport
1. NADH + Dihydroxyacetone phosphate + Hydrogen Ion => NAD + Glycerol 3-phosphate; catalysed by Glycerol-3-phosphate dehydrogenase [NAD(+)], cytoplasmic (GPD1)
2. gamma-Linolenoyl-CoA + Glycerol 3-phosphate => Coenzyme A + LPA(18:3(6Z,9Z,12Z)/0:0); catalysed by Glycerol-3-phosphate acyltransferase 1, mitochondrial (GPAM)
3. LPA(18:3(6Z,9Z,12Z)/0:0) + cis-Vaccenoyl-CoA => Coenzyme A + PA(18:3(6Z,9Z,12Z)/18:1(11Z)); catalysed by 1-acyl-sn-glycerol-3-phosphate acyltransferase alpha (AGPAT1)
4. Water + PA(18:3(6Z,9Z,12Z)/18:1(11Z)) => DG(18:3(6Z,9Z,12Z)/18:1(11Z)/0:0) + Phosphate; catalysed by Phosphatidate phosphatase LPIN1 (LPIN1)
5. Osbondoyl-CoA + DG(18:3(6Z,9Z,12Z)/18:1(11Z)/0:0) => Coenzyme A + TG(18:3(6Z,9Z,12Z)/18:1(11Z)/22:5(4Z,7Z,10Z,13Z,16Z)); catalysed by Diacylglycerol O-acyltransferase 1 (DGAT1)

Linked pathways
Glycolysis via Dihydroxyacetone phosphate

References
PMID 18238778, PMID 21873652, PMID 16214399, PMID 8944226, PMID 24549054, PMID 7772607, PMID 14702039, PMID 17974005

Pathway: De Novo Triacylglycerol Biosynthesis TG(18:3(6Z,9Z,12Z)/18:1(11Z)/22:5(4Z,7Z,10Z,13Z,16Z)) (SMP0024527, PW025402)